EMBL GEMs Bacteroides salyersiae WAL 10018 DSM 18765 JCM 12988: Methylglyoxal Metabolism
Organism: Bacteroides salyersiae WAL 10018 DSM 18765 JCM 12988
5 reactions and 7 genes.
The model file names no subsystems; reactions are grouped by the subsystem or pathway that their identifiers have in BiGG, VMH, KEGG or MetaCyc, so a group may be only a fragment of its pathway.

reaction | equation | compartment | EC | gene rule | PMID
Lacaldehyde reductase (R-propane-1,2-diol forming) | H+ + D-Lactaldehyde + Nicotinamide adenine dinucleotide - reduced ⇌ (R)-Propane-1,2-diol + Nicotinamide adenine dinucleotide | cytosol | 1.1.1.77 | fucO [WP_005927421_1] | -
Methylglyoxal synthase | Dihydroxyacetone phosphate → Methylglyoxal + Phosphate | cytosol | 4.2.3.3 | WP_005931762.1 or RB604_RS00040 [WP_005933538_1] (can also be spontaneous) | -
Aldose reductase (methylglyoxal) | H+ + Methylglyoxal + Nicotinamide adenine dinucleotide phosphate - reduced → Acetol + Nicotinamide adenine dinucleotide phosphate | cytosol | 1.1.1.- | WP_005925723.1 | -
Lactoylglutathione lyase | Reduced glutathione + Methylglyoxal → (R)-S-Lactoylglutathione | cytosol | 4.4.1.5 | RB604_RS18625 [WP_005930262_1] | -
Hydroxyacylglutathione hydrolase | H2O + (R)-S-Lactoylglutathione → Reduced glutathione + H+ + D-Lactate | cytosol | 3.1.2.6 | RB604_RS09775 [WP_005924889_1] or RB604_RS14570 [WP_025819030_1] | -